Metabolic pathways - Candidatus Nitrosotenuis cloacae (part 4 of 4)
KEGG pathway tah01100
Organism: Candidatus Nitrosotenuis cloacae (Prokaryotes > Archaea > Nitrososphaerota > Nitrosotenuis)
Derived from the reference map by orthology, which does not show that the pathway is active here.

## Further reactions
Retinol <=> Retinal. Retinol + NAD+ <=> Retinal + NADH + H+ (R02124, EC 1.1.1.1). Catalysed by alcohol dehydrogenase, propanol-preferring: SU86_000205, SU86_003485.
CoA <=> Acyl-carrier protein. CoA + Apo-[acyl-carrier protein] <=> Adenosine 3',5'-bisphosphate + Acyl-carrier protein (R01625, EC 2.7.8.7). Catalysed by holo-[acyl-carrier protein] synthase: SU86_006955.
(R)-3-Hydroxybutanoyl-CoA <=> Poly-beta-hydroxybutyrate. n (R)-3-Hydroxybutanoyl-CoA <=> Poly-beta-hydroxybutyrate + n CoA (R04254, EC 2.3.1.304). Catalysed by poly[(R)-3-hydroxyalkanoate] polymerase subunit PhaC: SU86_001140; poly[(R)-3-hydroxyalkanoate] polymerase subunit PhaE: SU86_001145.
Fumarate <=> L-Aspartate. L-Aspartate <=> Fumarate + Ammonia (R00490, EC 4.3.1.1). Catalysed by aspartate ammonia-lyase: aspA (SU86_009185).
L-Glutamate <=> L-Glutamine. L-Glutamine + H2O <=> L-Glutamate + Ammonia (R00256, EC 3.5.1.2, 6.3.5.5). Catalysed by carbamoyl-phosphate synthase large subunit: SU86_000700; carbamoyl-phosphate synthase small subunit: SU86_000695; phosphoribosylformylglycinamidine synthase subunit PurQ / glutaminase: SU86_002230.
2-Oxoglutaramate <=> 2-Oxoglutarate. 2-Oxoglutaramate + H2O <=> 2-Oxoglutarate + Ammonia (R00269, EC 3.5.1.3). Catalysed by omega-amidase: SU86_09665.
L-Glutamate <=> D-Glutamate (R00260, EC 5.1.1.3). Catalysed by glutamate racemase: SU86_006555.
L-Glutamate <=> (S)-1-Pyrroline-5-carboxylate. (S)-1-Pyrroline-5-carboxylate + NAD+ + 2 H2O <=> L-Glutamate + NADH + H+ (R00707, EC 1.2.1.88). Catalysed by 1-pyrroline-5-carboxylate dehydrogenase: SU86_005810.
2-Oxoglutarate <=> L-Glutamate. L-Glutamate + NAD+ + H2O <=> 2-Oxoglutarate + Ammonia + NADH + H+ (R00243, EC 1.4.1.2). Catalysed by glutamate dehydrogenase: SU86_008990.
(4R)-4-Hydroxy-2-oxoglutarate <=> L-erythro-4-Hydroxyglutamate. L-erythro-4-Hydroxyglutamate + 2-Oxoglutarate <=> (4R)-4-Hydroxy-2-oxoglutarate + L-Glutamate (R05052, EC 2.6.1.1). Catalysed by aspartate aminotransferase: SU86_003355.
L-erythro-4-Hydroxyglutamate <=> L-1-Pyrroline-3-hydroxy-5-carboxylate. L-1-Pyrroline-3-hydroxy-5-carboxylate + NAD+ + 2 H2O <=> L-erythro-4-Hydroxyglutamate + NADH + H+ (R04444, EC 1.2.1.88). Catalysed by 1-pyrroline-5-carboxylate dehydrogenase: SU86_005810.
L-erythro-4-Hydroxyglutamate <=> L-1-Pyrroline-3-hydroxy-5-carboxylate. L-1-Pyrroline-3-hydroxy-5-carboxylate + NADP+ + 2 H2O <=> L-erythro-4-Hydroxyglutamate + NADPH + H+ (R04445, EC 1.2.1.88). Catalysed by 1-pyrroline-5-carboxylate dehydrogenase: SU86_005810.
L-erythro-4-Hydroxyglutamate <=> L-4-Hydroxyglutamate semialdehyde. L-erythro-4-Hydroxyglutamate + NADH + H+ <=> L-4-Hydroxyglutamate semialdehyde + NAD+ + H2O (R05051, EC 1.2.1.88). Catalysed by 1-pyrroline-5-carboxylate dehydrogenase: SU86_005810.
Glycine <=> L-2-Amino-3-oxobutanoic acid. Acetyl-CoA + Glycine <=> CoA + L-2-Amino-3-oxobutanoic acid (R00371, EC 2.3.1.29). Catalysed by glycine C-acetyltransferase: SU86_002025.
Acetate <=> Acetyl adenylate. ATP + Acetate <=> Diphosphate + Acetyl adenylate (R00316, EC 6.2.1.1). Catalysed by acetyl-CoA synthetase: SU86_002675.
Acetyl adenylate <=> Acetyl-CoA. Acetyl adenylate + CoA <=> AMP + Acetyl-CoA (R00236, EC 6.2.1.1). Catalysed by acetyl-CoA synthetase: SU86_002675.
Acetyl phosphate <=> Acetate. Acetyl phosphate + H2O <=> Acetate + Orthophosphate (R00317, EC 3.6.1.7). Catalysed by acylphosphatase: SU86_006800.
L-Cysteate <=> 3-Sulfopyruvate. L-Cysteate + 2-Oxoglutarate <=> 3-Sulfopyruvate + L-Glutamate (R02433, EC 2.6.1.1). Catalysed by aspartate aminotransferase: SU86_003355.
Pyruvate <=> Mercaptopyruvate. Mercaptopyruvate + Thioredoxin <=> Hydrogen sulfide + Pyruvate + Thioredoxin disulfide (R03105, EC 2.8.1.2). Catalysed by thiosulfate/3-mercaptopyruvate sulfurtransferase: SU86_002795, SU86_003845, SU86_003860, SU86_005665.
3-Sulfinylpyruvate <=> 3-Sulfino-L-alanine. 3-Sulfino-L-alanine + 2-Oxoglutarate <=> 3-Sulfinylpyruvate + L-Glutamate (R02619, EC 2.6.1.1). Catalysed by aspartate aminotransferase: SU86_003355.
L-Cysteine + [Enzyme]-cysteine <=> [Enzyme]-S-sulfanylcysteine. [Enzyme]-cysteine + L-Cysteine <=> [Enzyme]-S-sulfanylcysteine + L-Alanine (R07460, EC 2.8.1.7). Catalysed by cysteine desulfurase: SU86_004245.
Mercaptopyruvate <=> L-Cysteine. L-Cysteine + 2-Oxoglutarate <=> Mercaptopyruvate + Glutamate (R00896, EC 2.6.1.1). Catalysed by aspartate aminotransferase: SU86_003355.
Phosphoenolpyruvate <=> Enolpyruvoyl-2-diphospho-5'-guanosine. Phosphoenolpyruvate + GTP <=> Enolpyruvoyl-2-diphospho-5'-guanosine + Diphosphate (R12646, EC 2.7.7.105). Catalysed by 2-phospho-L-lactate/phosphoenolpyruvate guanylyltransferase: SU86_003070.
Enolpyruvoyl-2-diphospho-5'-guanosine <=> Dehydro coenzyme F420-0. Enolpyruvoyl-2-diphospho-5'-guanosine + 7,8-Didemethyl-8-hydroxy-5-deazariboflavin <=> GMP + Dehydro coenzyme F420-0 (R12648, EC 2.7.8.28). Catalysed by LPPG:FO 2-phospho-L-lactate transferase: SU86_003065.
L-Threonine O-3-phosphate <=> D-1-Aminopropan-2-ol O-phosphate. L-Threonine O-3-phosphate <=> D-1-Aminopropan-2-ol O-phosphate + CO2 (R06530, EC 4.1.1.81). Catalysed by threonine-phosphate decarboxylase: SU86_004735.
Glyoxylate <=> Glycolate. Glycolate + NAD+ <=> Glyoxylate + NADH + H+ (R00717, EC 1.1.1.26). Catalysed by glyoxylate reductase: SU86_003980.
D-Glutamate <=> D-Glutamine. D-Glutamine + H2O <=> D-Glutamate + Ammonia (R01579, EC 3.5.1.2). Catalysed by phosphoribosylformylglycinamidine synthase subunit PurQ / glutaminase: SU86_002230.
4-Hydroxybutanoic acid <=> 4-Hydroxybutyryl-CoA. 4-Hydroxybutanoic acid + ATP + CoA <=> 4-Hydroxybutyryl-CoA + ADP + Orthophosphate (R10758, EC 6.2.1.56). Catalysed by 4-hydroxybutyrate---CoA ligase (ADP-forming): SU86_007640.
2-Hydroxy-2,4-pentadienoate <=> 2-Hydroxy-6-oxonona-2,4-diene-1,9-dioate. 2-Hydroxy-2,4-pentadienoate + Succinate <=> 2-Hydroxy-6-oxonona-2,4-diene-1,9-dioate + H2O (R02603, EC 3.7.1.14). Catalysed by 2-hydroxy-6-oxonona-2,4-dienedioate hydrolase: SU86_001130.
Itaconate <=> Itaconyl-CoA. ATP + Itaconate + CoA <=> ADP + Orthophosphate + Itaconyl-CoA (R02404, EC 6.2.1.5). Catalysed by succinyl-CoA synthetase alpha subunit: SU86_000380; succinyl-CoA synthetase beta subunit: SU86_000385.
6-Deoxy-5-ketofructose 1-phosphate <=> 2-Amino-3,7-dideoxy-D-threo-hept-6-ulosonic acid. L-Aspartate 4-semialdehyde + 6-Deoxy-5-ketofructose 1-phosphate <=> 2-Amino-3,7-dideoxy-D-threo-hept-6-ulosonic acid + Hydroxypyruvaldehyde phosphate (R08568, EC 2.2.1.10). Catalysed by fructose-bisphosphate aldolase / 2-amino-3,7-dideoxy-D-threo-hept-6-ulosonate synthase: SU86_003320.
2-Amino-3,7-dideoxy-D-threo-hept-6-ulosonic acid <=> 3-Dehydroquinate. 2-Amino-3,7-dideoxy-D-threo-hept-6-ulosonic acid + H2O + NAD+ <=> 3-Dehydroquinate + Ammonia + NADH + H+ (R08569, EC 1.4.1.24). Catalysed by 3-dehydroquinate synthase II: SU86_003325.
GTP <=> Guanosine 3'-diphosphate 5'-triphosphate. ATP + GTP <=> AMP + Guanosine 3'-diphosphate 5'-triphosphate (R00429, EC 2.7.6.5). Catalysed by GTP pyrophosphokinase: SU86_002715.
GTP <=> 3',5'-Cyclic GMP. GTP <=> 3',5'-Cyclic GMP + Diphosphate (R00434, EC 4.6.1.1). Catalysed by adenylate cyclase: SU86_001870.
dGTP <=> dGMP. dGTP + H2O <=> dGMP + Diphosphate (R01855, EC 3.6.1.-). Catalysed by XTP/dITP diphosphohydrolase: SU86_004460.
GTP <=> 2-Amino-5-formylamino-6-(5-phospho-D-ribosylamino)pyrimidin-4(3H)-one. GTP + 3 H2O <=> 2-Amino-5-formylamino-6-(5-phospho-D-ribosylamino)pyrimidin-4(3H)-one + 2 Orthophosphate (R07306, EC 3.5.4.29). Catalysed by GTP cyclohydrolase IIa: SU86_005140.
GTP <=> dGTP. GTP + Formate <=> dGTP + CO2 + H2O (R11633, EC 1.1.98.6). Catalysed by ribonucleoside-triphosphate reductase (formate): SU86_005390.
Tetrahydrofolate <=> 10-Formyltetrahydrofolate. 10-Formyltetrahydrofolate + H2O <=> Formate + Tetrahydrofolate (R00944, EC 3.5.1.10). Catalysed by formyltetrahydrofolate deformylase: SU86_007785.
Folinic acid <=> 5,10-Methenyltetrahydrofolate. ATP + Folinic acid + H+ <=> ADP + Orthophosphate + 5,10-Methenyltetrahydrofolate (R02301, EC 6.3.3.2). Catalysed by 5-formyltetrahydrofolate cyclo-ligase: SU86_000405.
Tetrahydrofolate <=> 10-Formyltetrahydrofolate. L-Methionyl-tRNA + 10-Formyltetrahydrofolate <=> Tetrahydrofolate + N-Formylmethionyl-tRNA (R03940, EC 2.1.2.9). Catalysed by methionyl-tRNA formyltransferase: SU86_007115.
Tetrahydrofolate <=> 5,10-Methenyltetrahydrofolate. 5'-Phosphoribosylglycinamide + 5,10-Methenyltetrahydrofolate + H2O <=> 5'-Phosphoribosyl-N-formylglycinamide + Tetrahydrofolate (R04326, EC 2.1.2.2). Catalysed by phosphoribosylglycinamide formyltransferase 1: SU86_000430.
Thiosulfate <=> Sulfite. Thiosulfate + Cyanide ion <=> Sulfite + Thiocyanate (R01931, EC 2.8.1.1). Catalysed by thiosulfate/3-mercaptopyruvate sulfurtransferase: SU86_002795, SU86_003845, SU86_003860, SU86_005665.
AMP <=> Adenine. AMP + Diphosphate <=> Adenine + 5-Phospho-alpha-D-ribose 1-diphosphate (R00190, EC 2.4.2.7). Catalysed by adenine phosphoribosyltransferase: SU86_008700.
P1,P4-Bis(5'-adenosyl)tetraphosphate <=> ATP. P1,P4-Bis(5'-adenosyl)tetraphosphate + H2O <=> ATP + AMP (R00184, EC 3.6.1.17). Catalysed by bis(5'-nucleosidyl)-tetraphosphatase: SU86_008610.
ATP <=> 3',5'-Cyclic AMP. ATP <=> 3',5'-Cyclic AMP + Diphosphate (R00089, EC 4.6.1.1). Catalysed by adenylate cyclase: SU86_001870.
3',5'-Cyclic AMP <=> AMP. 3',5'-Cyclic AMP + H2O <=> AMP (R00191, EC 3.1.4.53). Catalysed by 3',5'-cyclic-AMP phosphodiesterase: SU86_008830.
dADP <=> dAMP. ATP + dAMP <=> ADP + dADP (R01547, EC 2.7.4.3). Catalysed by adenylate kinase: SU86_004025; adenylate kinase: SU86_004485.
ATP <=> dATP. ATP + Formate <=> dATP + CO2 + H2O (R11634, EC 1.1.98.6). Catalysed by ribonucleoside-triphosphate reductase (formate): SU86_005390.
Cob(I)yrinate a,c diamide <=> Adenosyl cobyrinate a,c diamide. Cob(I)yrinate a,c diamide + ATP <=> Adenosyl cobyrinate a,c diamide + Triphosphate (R05220, EC 2.5.1.17). Catalysed by cob(I)alamin adenosyltransferase: SU86_001820; cob(I)alamin adenosyltransferase: SU86_006660.
1-(5'-Phosphoribosyl)-5-amino-4-imidazolecarboxamide <=> 5-Amino-4-imidazolecarboxyamide. 1-(5'-Phosphoribosyl)-5-amino-4-imidazolecarboxamide + Diphosphate <=> 5-Amino-4-imidazolecarboxyamide + 5-Phospho-alpha-D-ribose 1-diphosphate (R04378, EC 2.4.2.7). Catalysed by adenine phosphoribosyltransferase: SU86_008700.
Hypoxanthine <=> Adenine. Adenine + H2O <=> Hypoxanthine + Ammonia (R01244, EC 3.5.4.2). Catalysed by adenine deaminase: SU86_004700.
3-Methyl-2-oxobutanoic acid <=> L-Valine. L-Valine + Pyruvate <=> 3-Methyl-2-oxobutanoic acid + L-Alanine (R01215, EC 2.6.1.66). Catalysed by alanine-synthesizing transaminase: SU86_007165.
D-Fructose <=> D-Fructose 6-phosphate. ATP + D-Fructose <=> ADP + D-Fructose 6-phosphate (R00760, EC 2.7.1.4). Catalysed by fructokinase: SU86_004690.
D-Fructose 1-phosphate <=> Glycerone phosphate. D-Fructose 1-phosphate <=> Glycerone phosphate + D-Glyceraldehyde (R02568, EC 4.1.2.13). Catalysed by fructose 1,6-bisphosphate aldolase/phosphatase: SU86_001040; fructose-bisphosphate aldolase / 2-amino-3,7-dideoxy-D-threo-hept-6-ulosonate synthase: SU86_003320.
CDP <=> CMP. ATP + CMP <=> ADP + CDP (R00512, EC 2.7.4.25). Catalysed by CMP/dCMP kinase: SU86_004015.
dUDP <=> dUMP. ATP + dUMP <=> ADP + dUDP (R02098, EC 2.7.4.9). Catalysed by dTMP kinase: SU86_005720.
dUMP <=> dCMP. dCMP + H2O <=> dUMP + Ammonia (R01663, EC 3.5.4.12). Catalysed by dCMP deaminase: SU86_001390.
dUTP <=> UTP. UTP + Formate <=> dUTP + CO2 + H2O (R11635, EC 1.1.98.6). Catalysed by ribonucleoside-triphosphate reductase (formate): SU86_005390.
CTP <=> dCTP. CTP + Formate <=> dCTP + CO2 + H2O (R11636, EC 1.1.98.6). Catalysed by ribonucleoside-triphosphate reductase (formate): SU86_005390.
L-Serine <=> 5,10-Methylenetetrahydromethanopterin. L-Serine + 5,6,7,8-Tetrahydromethanopterin <=> 5,10-Methylenetetrahydromethanopterin + Glycine + H2O (R09099, EC 2.1.2.1). Catalysed by glycine hydroxymethyltransferase: SU86_006205.
Protoporphyrin <=> Magnesium protoporphyrin. ATP + Protoporphyrin + Magnesium cation + H2O <=> ADP + Orthophosphate + Magnesium protoporphyrin + 2 H+ (R03877, EC 6.6.1.1). Catalysed by magnesium chelatase subunit I: SU86_004325.
Heme <=> Heme O. Heme + H2O + trans,trans-Farnesyl diphosphate <=> Heme O + Diphosphate (R07411, EC 2.5.1.141). Catalysed by heme o synthase: SU86_000105, SU86_004750.
alpha-D-Ribose 1-phosphate <=> D-Ribose 5-phosphate (R01057, EC 5.4.2.2). Catalysed by phosphomannomutase / phosphoglucomutase: SU86_007800.
Riboflavin <=> FMN. CTP + Riboflavin <=> CDP + FMN (R08574, EC 2.7.1.161). Catalysed by riboflavin kinase, archaea type: SU86_009025.
Thiamin diphosphate <=> Thiamin triphosphate. Thiamin diphosphate + ADP <=> Thiamin triphosphate + AMP (R11319, EC 2.7.4.3). Catalysed by adenylate kinase: SU86_004025.
Inositol 1-phosphate <=> myo-Inositol. Inositol 1-phosphate + H2O <=> myo-Inositol + Orthophosphate (R01185, EC 3.1.3.25). Catalysed by myo-inositol-1(or 4)-monophosphatase: SU86_008005.
2-Polyprenyl-6-methoxy-1,4-benzoquinone <=> 2-Polyprenyl-3-methyl-6-methoxy-1,4-benzoquinone. 2-Polyprenyl-6-methoxy-1,4-benzoquinone + S-Adenosyl-L-methionine <=> 2-Polyprenyl-3-methyl-6-methoxy-1,4-benzoquinone + S-Adenosyl-L-homocysteine (R08774). Catalysed by demethylmenaquinone methyltransferase / 2-methoxy-6-polyprenyl-1,4-benzoquinol methylase: SU86_008970.
Undecaprenyl-diphospho-N-acetylmuramoyl-L-alanyl-D-glutamyl-meso-2,6-diaminopimeloyl-D-alanyl-D-alanine <=> Undecaprenyl-diphospho-N-acetylmuramoyl-(N-acetylglucosamine)-L-alanyl-D-glutamyl-meso-2,6-diaminopimeloyl-D-alanyl-D-alanine. Undecaprenyl-diphospho-N-acetylmuramoyl-L-alanyl-D-glutamyl-meso-2,6-diaminopimeloyl-D-alanyl-D-alanine + UDP-N-acetyl-alpha-D-glucosamine <=> Undecaprenyl-diphospho-N-acetylmuramoyl-(N-acetylglucosamine)-L-alanyl-D-glutamyl-meso-2,6-diaminopimeloyl-D-alanyl-D-alanine + UDP (R05032, EC 2.4.1.227). Catalysed by UDP-N-acetylglucosamine--N-acetylmuramyl-(pentapeptide) pyrophosphoryl-undecaprenol N-acetylglucosamine transferase: SU86_007470.
NAD+ <=> NADP+. ATP + NAD+ <=> ADP + NADP+ (R00104, EC 2.7.1.23). Catalysed by NAD+ kinase: SU86_001545, SU86_003850.
NAD+ <=> Nicotinamide. NAD+ + Histone N6-acetyl-L-lysine + H2O <=> Nicotinamide + Histone-L-lysine + O-Acetyl-ADP-ribose + H+ (R10633, EC 2.3.1.286). Catalysed by NAD-dependent protein deacetylase/lipoamidase: SU86_006110.
NAD+ <=> Nicotinamide. NAD+ + Protein N6-acetyl-L-lysine + H2O <=> Nicotinamide + Protein lysine + O-Acetyl-ADP-ribose + H+ (R10634, EC 2.3.1.286). Catalysed by NAD-dependent protein deacetylase/lipoamidase: SU86_006110.
dCDP <=> dCMP. ATP + dCMP <=> ADP + dCDP (R01665, EC 2.7.4.25). Catalysed by CMP/dCMP kinase: SU86_004015.
Links Coenzyme M + 5-Methyl-H4SPT and 2-(Methylthio)ethanesulfonate + Tetrahydrosarcinapterin. 5-Methyl-H4SPT + Coenzyme M + 2 Sodium cation(side 1) <=> Tetrahydrosarcinapterin + 2-(Methylthio)ethanesulfonate + 2 Sodium cation(side 2) (R12291, EC 7.2.1.4). Catalysed by tetrahydromethanopterin S-methyltransferase subunit A: SU86_006000.
Indole <=> L-Tryptophan. L-Serine + Indole <=> L-Tryptophan + H2O (R00674, EC 4.2.1.20). Catalysed by tryptophan synthase alpha chain: SU86_001560; tryptophan synthase beta chain: SU86_001565.
7,8-Diaminononanoate <=> 8-Amino-7-(carboxyamino)nonanoate. 7,8-Diaminononanoate + CO2 <=> 8-Amino-7-(carboxyamino)nonanoate (R12933, EC 6.3.3.3). Catalysed by dethiobiotin synthetase: SU86_002010.
Biotin <=> Biotinyl-5'-AMP. ATP + Biotin <=> Diphosphate + Biotinyl-5'-AMP (R01074, EC 6.3.4.15). Catalysed by BirA family transcriptional regulator, biotin operon repressor / biotin---[acetyl-CoA-carboxylase] ligase: SU86_001200.
Biotinyl-5'-AMP <=> Holo-[carboxylase]. Biotinyl-5'-AMP + Apo-[carboxylase] <=> AMP + Holo-[carboxylase] (R05145, EC 6.3.4.15). Catalysed by BirA family transcriptional regulator, biotin operon repressor / biotin---[acetyl-CoA-carboxylase] ligase: SU86_001200.
Urea <=> HCO3-. Urea + 2 H2O <=> HCO3- + 2 Ammonia (R13420, EC 3.5.1.5). Catalysed by urease subunit alpha: ureC (SU86_007680); urease subunit beta: SU86_007685; urease subunit gamma: SU86_007620, SU86_007690.
4a-Hydroxytetrahydrobiopterin <=> Dihydrobiopterin. 4a-Hydroxytetrahydrobiopterin <=> Dihydrobiopterin + H2O (R04734, EC 4.2.1.96). Catalysed by 4a-hydroxytetrahydrobiopterin dehydratase: SU86_008470.
O-Acetyl-L-serine <=> S-Sulfo-L-cysteine. O-Acetyl-L-serine + Thiosulfate <=> S-Sulfo-L-cysteine + Acetate (R03132, EC 2.5.1.144). Catalysed by S-sulfo-L-cysteine synthase (O-acetyl-L-serine-dependent): SU86_002830.
Reduced FMN <=> Dimethylbenzimidazole. Reduced FMN + Oxygen <=> Dimethylbenzimidazole + D-Erythrose 4-phosphate + H2O (R09083, EC 1.13.11.79). Catalysed by 5,6-dimethylbenzimidazole synthase: SU86_006055.
Reduced FMN <=> Prenylated FMNH2. Dimethylallyl phosphate + Reduced FMN <=> Prenylated FMNH2 + Orthophosphate (R11225, EC 2.5.1.129). Catalysed by flavin prenyltransferase: SU86_002265.
Propanoate <=> Propanoyl-CoA. ATP + Propanoate + CoA <=> AMP + Diphosphate + Propanoyl-CoA (R00925, EC 6.2.1.1). Catalysed by acetyl-CoA synthetase: SU86_002675.
myo-Inositol 4-phosphate <=> myo-Inositol. myo-Inositol 4-phosphate + H2O <=> myo-Inositol + Orthophosphate (R01186, EC 3.1.3.25). Catalysed by myo-inositol-1(or 4)-monophosphatase: SU86_008005.
3,4-Dihydroxymandelaldehyde <=> 3,4-Dihydroxyphenylethyleneglycol. 3,4-Dihydroxyphenylethyleneglycol + NAD+ <=> 3,4-Dihydroxymandelaldehyde + NADH + H+ (R04880, EC 1.1.1.1). Catalysed by alcohol dehydrogenase, propanol-preferring: SU86_000205, SU86_003485.
Creatinine <=> Creatine. Creatinine + H2O <=> Creatine (R01884, EC 3.5.2.10). Catalysed by creatinine amidohydrolase: SU86_007780.
N-Methylhydantoin <=> N-Carbamoylsarcosine. ATP + N-Methylhydantoin + 2 H2O <=> ADP + Orthophosphate + N-Carbamoylsarcosine (R03187, EC 3.5.2.14). Catalysed by N-methylhydantoinase A: SU86_001690.
L-Glutamate 5-semialdehyde <=> L-Glutamate. L-Glutamate 5-semialdehyde + NAD+ + H2O <=> L-Glutamate + NADH + H+ (R00245, EC 1.2.1.88). Catalysed by 1-pyrroline-5-carboxylate dehydrogenase: SU86_005810.
3'-Phosphoadenylyl sulfate <=> Adenylyl sulfate. 3'-Phosphoadenylyl sulfate + H2O <=> Adenylyl sulfate + Orthophosphate (R00508, EC 3.1.3.7). Catalysed by 3'(2'), 5'-bisphosphate nucleotidase: SU86_006360.
D-Glucose 6-phosphate <=> D-Fructose 6-phosphate (R00771, EC 5.3.1.9). Catalysed by glucose/mannose-6-phosphate isomerase: SU86_007140.
D-Glucose 6-phosphate <=> 1D-myo-Inositol 3-phosphate (R07324, EC 5.5.1.4). Catalysed by myo-inositol-1-phosphate synthase: SU86_004000.
Cys-Gly <=> Glycine + L-Cysteine. Cys-Gly + H2O <=> L-Cysteine + Glycine (R00899, EC 3.4.11.1). Catalysed by leucyl aminopeptidase: SU86_008195.
R-S-Cysteinylglycine <=> S-Substituted L-cysteine. R-S-Cysteinylglycine + H2O <=> S-Substituted L-cysteine + Glycine (R04951, EC 3.4.11.1). Catalysed by leucyl aminopeptidase: SU86_008195.
L-Asparagine <=> L-Aspartate. ATP + L-Aspartate + L-Glutamine + H2O <=> AMP + Diphosphate + L-Asparagine + L-Glutamate (R00578, EC 6.3.5.4). Catalysed by asparagine synthase (glutamine-hydrolysing): SU86_001450, SU86_006870, SU86_008475.
ITP <=> IMP. ITP + H2O <=> IMP + Diphosphate (R00720, EC 3.6.1.66). Catalysed by XTP/dITP diphosphohydrolase: SU86_004460.
ITP <=> IDP. ATP + IDP <=> ADP + ITP (R00722, EC 2.7.4.6). Catalysed by nucleoside-diphosphate kinase: SU86_007820.
Ethanol <=> Acetaldehyde. Ethanol + NAD+ <=> Acetaldehyde + NADH + H+ (R00754, EC 1.1.1.1). Catalysed by alcohol dehydrogenase, propanol-preferring: SU86_000205, SU86_003485.
D-Sorbitol <=> D-Fructose. D-Sorbitol + NAD+ <=> D-Fructose + NADH + H+ (R00875, EC 1.1.1.14). Catalysed by L-iditol 2-dehydrogenase: SU86_000805.
P1,P4-Bis(5'-uridyl) tetraphosphate <=> UTP. P1,P4-Bis(5'-uridyl) tetraphosphate + H2O <=> UTP + UMP (R00969, EC 3.6.1.17). Catalysed by bis(5'-nucleosidyl)-tetraphosphatase: SU86_008610.
Dolichyl phosphate D-mannose <=> GDP-mannose + Dolichyl phosphate. GDP-mannose + Dolichyl phosphate <=> GDP + Dolichyl phosphate D-mannose (R01009, EC 2.4.1.83). Catalysed by dolichol-phosphate mannosyltransferase: SU86_000145.
ADP-ribose <=> D-Ribose 5-phosphate. ADP-ribose + H2O <=> AMP + D-Ribose 5-phosphate (R01054, EC 3.6.1.13, 3.6.1.-). Catalysed by ADP-ribose diphosphatase: SU86_005770.
P1,P4-Bis(5'-guanosyl) tetraphosphate <=> GTP. P1,P4-Bis(5'-guanosyl) tetraphosphate + H2O <=> GTP + GMP (R01232, EC 3.6.1.17). Catalysed by bis(5'-nucleosidyl)-tetraphosphatase: SU86_008610.
2-Oxosuccinamate <=> Oxaloacetate. 2-Oxosuccinamate + H2O <=> Oxaloacetate + Ammonia (R00348, EC 3.5.1.3). Catalysed by omega-amidase: SU86_09665.
Cob(I)alamin <=> Cobamide coenzyme. ATP + Cob(I)alamin <=> Triphosphate + Cobamide coenzyme (R01492, EC 2.5.1.17). Catalysed by cob(I)alamin adenosyltransferase: SU86_001820; cob(I)alamin adenosyltransferase: SU86_006660.
(R)-S-Lactoylglutathione <=> (R)-Lactate. (R)-S-Lactoylglutathione + H2O <=> Glutathione + (R)-Lactate (R01736, EC 3.1.2.6). Catalysed by hydroxyacylglutathione hydrolase: SU86_004350.
Nicotinamide D-ribonucleotide <=> NAD+. ATP + Nicotinamide D-ribonucleotide <=> Diphosphate + NAD+ (R00137, EC 2.7.7.1). Catalysed by nicotinamide-nucleotide adenylyltransferase: SU86_006080.
(R)-S-Lactoylglutathione <=> Methylglyoxal. (R)-S-Lactoylglutathione <=> Glutathione + Methylglyoxal (R02530, EC 4.4.1.5). Catalysed by lactoylglutathione lyase: SU86_001855.
beta-D-Fructose 6-phosphate <=> alpha-D-Glucose 6-phosphate. alpha-D-Glucose 6-phosphate <=> beta-D-Fructose 6-phosphate (R02740, EC 5.3.1.9). Catalysed by glucose/mannose-6-phosphate isomerase: SU86_007140.
3-Oxoacyl-[acyl-carrier protein] <=> (3R)-3-Hydroxyacyl-[acyl-carrier protein]. (3R)-3-Hydroxyacyl-[acyl-carrier protein] + NADP+ <=> 3-Oxoacyl-[acyl-carrier protein] + NADPH + H+ (R02767, EC 1.1.1.100). Catalysed by 3-oxoacyl-[acyl-carrier protein] reductase: SU86_006345.
MurAc(oyl-L-Ala-D-gamma-Glu-L-Lys-D-Ala-D-Ala)-diphospho-undecaprenol <=> Undecaprenyl-diphospho-N-acetylmuramoyl-(N-acetylglucosamine)-L-alanyl-gamma-D-glutamyl-L-lysyl-D-alanyl-D-alanine. MurAc(oyl-L-Ala-D-gamma-Glu-L-Lys-D-Ala-D-Ala)-diphospho-undecaprenol + UDP-N-acetyl-alpha-D-glucosamine <=> Undecaprenyl-diphospho-N-acetylmuramoyl-(N-acetylglucosamine)-L-alanyl-gamma-D-glutamyl-L-lysyl-D-alanyl-D-alanine + UDP (R05662, EC 2.4.1.227). Catalysed by UDP-N-acetylglucosamine--N-acetylmuramyl-(pentapeptide) pyrophosphoryl-undecaprenol N-acetylglucosamine transferase: SU86_007470.
P1,P4-Bis(5'-xanthosyl) tetraphosphate <=> XTP. P1,P4-Bis(5'-xanthosyl) tetraphosphate + H2O <=> XTP + Xanthosine 5'-phosphate (R02805, EC 3.6.1.17). Catalysed by bis(5'-nucleosidyl)-tetraphosphatase: SU86_008610.
XTP <=> Xanthosine 5'-phosphate. XTP + H2O <=> Xanthosine 5'-phosphate + Diphosphate (R02720, EC 3.6.1.66). Catalysed by XTP/dITP diphosphohydrolase: SU86_004460.
Vinylacetyl-CoA <=> Crotonoyl-CoA (R03031, EC 5.3.3.3). Catalysed by 4-hydroxybutyryl-CoA dehydratase / vinylacetyl-CoA-Delta-isomerase: SU86_007675.
Carbamate <=> Carbamoyl phosphate. ATP + Carbamate <=> ADP + Carbamoyl phosphate (R01395, EC 6.3.5.5). Catalysed by carbamoyl-phosphate synthase large subunit: SU86_000700; carbamoyl-phosphate synthase small subunit: SU86_000695.
L-Selenocysteine <=> L-Alanine + Hydrogen selenide. L-Selenocysteine + Reduced acceptor <=> Hydrogen selenide + L-Alanine + Acceptor (R03599, EC 4.4.1.16). Catalysed by cysteine desulfurase / selenocysteine lyase: SU86_003645, SU86_005920.
Glutaminyl-tRNA <=> L-Glutamyl-tRNA(Gln). Glutaminyl-tRNA + L-Glutamate + Orthophosphate + ADP <=> L-Glutamyl-tRNA(Gln) + L-Glutamine + ATP + H2O (R03905, EC 6.3.5.7). Catalysed by aspartyl-tRNA(Asn)/glutamyl-tRNA(Gln) amidotransferase subunit A: gatA (SU86_001770); aspartyl-tRNA(Asn)/glutamyl-tRNA(Gln) amidotransferase subunit B: SU86_001775; aspartyl-tRNA(Asn)/glutamyl-tRNA(Gln) amidotransferase subunit C: SU86_001765; glutamyl-tRNA(Gln) amidotransferase subunit E: SU86_006780; glutamyl-tRNA(Gln) amidotransferase subunit D: SU86_006785.
Phenylpropanoate <=> cis-3-(Carboxy-ethyl)-3,5-cyclo-hexadiene-1,2-diol. Phenylpropanoate + Oxygen + NADH + H+ <=> cis-3-(Carboxy-ethyl)-3,5-cyclo-hexadiene-1,2-diol + NAD+ (R06782, EC 1.14.12.19). Catalysed by 3-phenylpropionate/trans-cinnamate dioxygenase ferredoxin component: SU86_004420.
Selenohomocysteine <=> L-Selenomethionine. Selenohomocysteine + 5-Methyltetrahydropteroyltri-L-glutamate <=> L-Selenomethionine + Tetrahydropteroyltri-L-glutamate (R09365, EC 2.1.1.13). Catalysed by 5-methyltetrahydrofolate--homocysteine methyltransferase: SU86_009135, SU86_009145.
L-Selenomethionine <=> Selenomethionyl-tRNA(Met). ATP + L-Selenomethionine + tRNA(Met) <=> AMP + Diphosphate + Selenomethionyl-tRNA(Met) (R04773, EC 6.1.1.10). Catalysed by methionyl-tRNA synthetase: SU86_001245.
trans-3-Chloroallyl aldehyde <=> trans-3-Chloro-2-propene-1-ol. trans-3-Chloro-2-propene-1-ol + NAD+ <=> trans-3-Chloroallyl aldehyde + NADH + H+ (R05233, EC 1.1.1.1). Catalysed by alcohol dehydrogenase, propanol-preferring: SU86_000205, SU86_003485.
cis-3-Chloroallyl aldehyde <=> cis-3-Chloro-2-propene-1-ol. cis-3-Chloro-2-propene-1-ol + NAD+ <=> cis-3-Chloroallyl aldehyde + NADH + H+ (R05234, EC 1.1.1.1). Catalysed by alcohol dehydrogenase, propanol-preferring: SU86_000205, SU86_003485.
Cobalt-precorrin 3 <=> Cobalt-precorrin 4. Cobalt-precorrin 3 + S-Adenosyl-L-methionine <=> Cobalt-precorrin 4 + S-Adenosyl-L-homocysteine (R05809, EC 2.1.1.131). Catalysed by precorrin-3B C17-methyltransferase / cobalt-factor III methyltransferase: SU86_005980.
(S)-2-Aminobutanoate <=> 2-Oxobutanoate. (S)-2-Aminobutanoate + 2-Oxoglutarate <=> 2-Oxobutanoate + L-Glutamate (R10991, EC 2.6.1.42). Catalysed by branched-chain amino acid aminotransferase: SU86_007455, SU86_007905.

## Other genes on the map
SU86_004530: cytochrome B [K00412]
SU86_005080: hypothetical protein [K02107]
SU86_005650: ATP synthase subunit A [K02117; EC 7.1.2.2, 7.2.2.1]
SU86_005645: ATP synthase subunit B [K02118]
SU86_005680: ATPase [K02119]
SU86_009260: ATPase [K02119]
SU86_005640: ATPase [K02120]
SU86_005655: ATP synthase subunit E [K02121]
SU86_000780: hypothetical protein [K02122]
SU86_005660: ATPase [K02123]
SU86_005635: ATPase [K02124]
SU86_007200: heme transporter CcmD [K02274; EC 7.1.1.9]
SU86_007195: heme transporter CcmD [K02275; EC 7.1.1.9]
SU86_001755: 6-phosphogluconate dehydrogenase [K03885; EC 1.6.5.9]
SU86_005870: 6-phosphogluconate dehydrogenase [K03885; EC 1.6.5.9]
SU86_009005: acyl-CoA synthetase [K18594; EC 6.2.1.-]

## Modules complete in this genome
Valine/isoleucine biosynthesis, pyruvate => valine / 2-oxobutanoate => isoleucine (M00019)
C10-C20 isoprenoid biosynthesis, bacteria (M00364)
C10-C20 isoprenoid biosynthesis, archaea (M00365)
Lysine biosynthesis, mediated by LysW, 2-aminoadipate => lysine (M00031)
Adenine ribonucleotide biosynthesis, IMP => ADP,ATP (M00049)
Pyrimidine ribonucleotide biosynthesis, UMP => UDP/UTP,CDP/CTP (M00052)
Succinate dehydrogenase, prokaryotes (M00149)
Citrate cycle, first carbon oxidation, oxaloacetate => 2-oxoglutarate (M00010)
Gluconeogenesis, oxaloacetate => fructose-6P (M00003)
PRPP biosynthesis, ribose-5P => PRPP (M00005)
Threonine biosynthesis, aspartate => homoserine => threonine (M00018)
F420 biosynthesis, archaea (M00378)
Assimilatory sulfate reduction, sulfate => H2S (M00176)
Isoleucine biosynthesis, threonine => 2-oxobutanoate => isoleucine (M00570)
V/A-type ATPase, prokaryotes (M00159)
Leucine biosynthesis, 2-oxoisovalerate => 2-oxoisocaproate (M00432)
C5 isoprenoid biosynthesis, mevalonate pathway, archaea (M00849)
Arginine biosynthesis, ornithine => arginine (M00844)
dTDP-L-Rha biosynthesis, Glc-1P => dTDP-L-Rha (M00793)
Proline degradation, proline => glutamate (M00970)
Pyridoxal phosphate biosynthesis, R5P + glyceraldehyde-3P + glutamine => pyridoxal-P (M00916)
Thiamine biosynthesis, archaea, AIR (+ NAD+) => TMP/TPP (M00896)
GDP-Man biosynthesis, Fru-6P => GDP-Man (M01000)
